Cysteine and methionine metabolism in Ligilactobacillus salivarius
Subsystem of Lactobacillus salivarius strain BCRC 12574 (Tjmoutinho/Lactobacillus), a genome-scale metabolic model of Ligilactobacillus salivarius. It holds 12 reactions and 12 genes.
The model file names no subsystems; reactions are grouped by the subsystem or pathway that their identifiers have in BiGG, VMH, KEGG or MetaCyc, so a group may be only a fragment of its pathway.

- H2O + 5-Methylthioadenosine <-> Adenine + 5-Methylthio-D-ribose in the cytosol. Methylthioadenosine methylthioribohydrolase (EC 3.2.2.16, 3.2.2.9), encoded by 1624__SBML_DOTpSBML_DOT__peg_._1558 and 1624__SBML_DOTpSBML_DOT__peg_._1558.
- H2O + S-Adenosyl-homocysteine <-> Adenine + S-Ribosylhomocysteine in the cytosol. S-Adenosyl-L-homocysteine homocysteinylribohydrolase (EC 3.2.2.9), encoded by 1624__SBML_DOTpSBML_DOT__peg_._1558 and 1624__SBML_DOTpSBML_DOT__peg_._1558.
- H2S2O3 + O-Acetyl-L-homoserine + trdrd -> Acetate + H+ + Sulfite + Homocysteine + trdox in the cytosol. O-acetyl-L-homoserine acetate-lyase (L-homocysteine forming), encoded by 1624__SBML_DOTpSBML_DOT__peg_._721.
- S-Adenosyl-L-methionine + Homocysteine <-> S-Adenosyl-homocysteine + L-Methionine + H+ in the cytosol. S-Adenosyl-L-methionine:L-homocysteine S-methyltransferase (EC 2.1.1.10), encoded by 1624__SBML_DOTpSBML_DOT__peg_._746.
- H2O + ATP + L-Methionine -> Phosphate + PPi + S-Adenosyl-L-methionine + H+ in the cytosol. ATP:L-methionine S-adenosyltransferase (EC 2.5.1.6), encoded by 1624__SBML_DOTpSBML_DOT__peg_._313.
- L-Glutamate + 4-methylthio 2-oxobutyrate <-> 2-Oxoglutarate + L-Methionine in the cytosol. 2-keto-4-methylthiobutyrate transamination (EC 2.6.1.5, 2.6.1.57), encoded by 1624__SBML_DOTpSBML_DOT__peg_._1842.
- NAD + 3-Mercaptolactate <-> NADH + H+ + Mercaptopyruvate in the cytosol. 3-Mercaptolactate:NAD+ oxidoreductase (EC 1.1.1.27), encoded by 1624__SBML_DOTpSBML_DOT__peg_._1057 or 1624__SBML_DOTpSBML_DOT__peg_._1721 or 1624__SBML_DOTpSBML_DOT__peg_._843.
- Succinyl-CoA + L-Homoserine -> CoA + O-Succinyl-L-homoserine in the cytosol. Succinyl-CoA:L-homoserine O-succinyltransferase (EC 2.3.1.46), encoded by 1624__SBML_DOTpSBML_DOT__peg_._720 or 1624__SBML_DOTpSBML_DOT__peg_._728.
- H2S + O-Succinyl-L-homoserine -> Succinate + Homocysteine in the cytosol. O4-succinyl-L-homoserine:hydrogen sulfide S-(3-amino-3-carboxypropyl)transferase (EC 2.5.1.-, 2.5.1.48), encoded by 1624__SBML_DOTpSBML_DOT__peg_._721.
- H2S + O-Acetyl-L-serine -> Acetate + L-Cysteine in the cytosol. O3-acetyl-L-serine:hydrogen-sulfide 2-amino-2-carboxyethyltransferase (EC 2.5.1.47, 2.5.1.65), encoded by 1624__SBML_DOTpSBML_DOT__peg_._727.
- H2O + L-Cysteine -> NH3 + Pyruvate + H+ + H2S in the cytosol. L-Cysteine hydrogen-sulfide-lyase (deaminating; pyruvate-forming) (EC 4.1.99.1, 4.4.1.1, 4.4.1.28), encoded by 1624__SBML_DOTpSBML_DOT__peg_._665.
- H2S + O-Acetyl-L-homoserine -> Acetate + Homocysteine in the cytosol. O-acetyl-L-homoserine:hydrogen sulfide S-(3-amino-3-carboxypropyl)transferase (EC 2.5.1.49, 4.2.99.10), encoded by 1624__SBML_DOTpSBML_DOT__peg_._721.

Genes: 1624__SBML_DOTpSBML_DOT__peg_._1558, 1624__SBML_DOTpSBML_DOT__peg_._746, 1624__SBML_DOTpSBML_DOT__peg_._727, 1624__SBML_DOTpSBML_DOT__peg_._721, 1624__SBML_DOTpSBML_DOT__peg_._665, 1624__SBML_DOTpSBML_DOT__peg_._313, 1624__SBML_DOTpSBML_DOT__peg_._1057, 1624__SBML_DOTpSBML_DOT__peg_._1721, 1624__SBML_DOTpSBML_DOT__peg_._843, 1624__SBML_DOTpSBML_DOT__peg_._1842, 1624__SBML_DOTpSBML_DOT__peg_._720, 1624__SBML_DOTpSBML_DOT__peg_._728